One subsystem of SRR9205555.asm1 (Gibbons-Lab/2021_microbiome_course_data), a genome-scale metabolic model of an organism or community that the file does not name: 8 reactions and 3 genes.
The model file names no subsystems; reactions are grouped by the subsystem or pathway that their identifiers have in BiGG, VMH, KEGG or MetaCyc, so a group may be only a fragment of its pathway.

1. Carboxymycobactin secretion  to periplasm
   Carboxymycobactin T (R=8 carbon, final carbon is carboxyl group) [cytosol] + H+ [periplasm] -> Carboxymycobactin T (R=8 carbon, final carbon is carboxyl group) [periplasm] + H+ [cytosol]

2. Carboxymycobactin secretion  to extracellular
   Carboxymycobactin T (R=8 carbon, final carbon is carboxyl group) [periplasm] + H+ [periplasm] -> Carboxymycobactin T (R=8 carbon, final carbon is carboxyl group) [extracellular space] + H+ [cytosol]

3. Iron transport from ferric dicitrate via ABC system  periplasm
   ATP [cytosol] + Fe(III)dicitrate [periplasm] + H2O [cytosol] -> ADP [cytosol] + Fe(III)dicitrate [cytosol] + H+ [cytosol] + Phosphate [cytosol]
   Genes: k141_178_59 and k141_583_14

4. Ferric dicitrate chelation
   2 Citrate + Iron (Fe3+) <-> Fe(III)dicitrate  (cytosol)
   Genes: none (spontaneous)

5. Ferrypioverdine  Pputida specific  Ton dependent transport
   Ferrypyoverdine P putida KT2440 specific [extracellular space] + H+ [periplasm] -> Ferrypyoverdine P putida KT2440 specific [periplasm] + H+ [cytosol]

6. Ferrypyoverdine  dissociation reduction  Pputida specific
   2 Ferrypyoverdine P putida KT2440 specific + Reduced pyrroloquinoline-quinone <-> 2 Fe2+ + 2 H+ + Pyrroloquinoline-quinone + 2 Pyoverdine P putida specific  (periplasm)

7. Pyoverdine export system
   ATP [cytosol] + H2O [cytosol] + Pyoverdine P putida specific [periplasm] -> ADP [cytosol] + H+ [cytosol] + Phosphate [cytosol] + Pyoverdine P putida specific [extracellular space]
   Genes: k141_541_341

8. Ferripyoverdine complex formation  P putida KT2440 specific
   Iron (Fe3+) + Pyoverdine P putida specific <-> Ferrypyoverdine P putida KT2440 specific  (extracellular space)
   Genes: none (spontaneous)

Genes: k141_178_59, k141_583_14, k141_541_341

Subsystem: Iron uptake and metabolism